1120941.3 (emmamglass/ProbioticsAndWomensHealth): Phenylalanine metabolism
Organism: Actinomyces dentalis DSM 19115
9 reactions and 17 genes.
The model file names no subsystems; reactions are grouped by the subsystem or pathway that their identifiers have in BiGG, VMH, KEGG or MetaCyc, so a group may be only a fragment of its pathway.
Identifiers like acq:AM609_04060 are KEGG genes, often of other species, which seem to stand in for this genome's matching genes.

- Phenylpyruvate + L-Glutamate <-> L-Phenylalanine + 2-Oxoglutarate in the cytosol. Phenylalanine Transaminase (EC 2.6.1.1, 2.6.1.5, 2.6.1.57), encoded by acq:AM609_04060 or acq:AM609_13360 or mhd:Marky_0033 or acq:AM609_01730.
- 2-Phenylacetamide + H2O + H+ <-> NH3 + PACT in the cytosol. 2-phenylacetamide amidohydrolase (EC 3.5.1.4), encoded by lagg:B0E33_10030 or vei:Veis_0353 or acq:AM609_11145.
- PACT + ATP + CoA -> Phenylacetyl-CoA + PPi + AMP + 2 H+ in the cytosol. Phenylacetate-Coa Ligase (EC 6.2.1.30), encoded by dov:DSCO28_35770 or dba:Dbac_1405 or dalk:DSCA_28400 or dwd:DSCW_47150.
- O2 + NADPH + H+ + Phenylacetyl-CoA -> 2-(1,2-Epoxy-1,2-dihydrophenyl)acetyl-CoA + H2O + NADP in the cytosol. Phenylacetyl-Coa:Oxygen Oxidoreductase (1,2-Epoxidizing) (EC 1.14.13.149), encoded by ali:AZOLI_p40264.
- (3S)-3-Hydroxyadipyl-CoA <-> 5-Carboxy-2-pentenoyl-CoA + H2O in the cytosol. 2,3-Dehydroadipyl-Coa Hydratase (EC 4.2.1.17), encoded by dex:HWD60_13890.
- Hippurate + H2O <-> Glycine + Benzoate in the cytosol. N-Benzoylglycine amidohydrolase (EC 3.5.1.32), encoded by xhr:XJ27_15515.
- Caffeoyl-CoA + S-Adenosyl-L-methionine <-> Feruloyl-CoA + S-Adenosyl-homocysteine + H+ in the cytosol. Caffeoyl-CoA O-methyltransferase (EC 2.1.1.104), encoded by mhd:Marky_1547 or opr:Ocepr_0065.
- (E)-Cinnamate + NADH + O2 + H+ -> cis-3-(3-Carboxyethenyl)-3,5-cyclohexadiene-1,2-diol + NAD in the cytosol. trans-Cinnamate,NADH:oxygen oxidoreductase (2,3-hydroxylating) (EC 1.14.12.19), encoded by amyc:CU254_00710.
- Phenylpropanoate + NADH + O2 + H+ -> cis-3-(3-carboxyethyl)-3,5-cyclohexadiene-1,2-diol + NAD in the cytosol. 3-phenylpropanoate,NADH:oxygen oxidoreductase (2,3-hydroxylating) (EC 1.14.12.19), encoded by amyc:CU254_00710.

Genes: acq:AM609_04060, acq:AM609_13360, mhd:Marky_0033, acq:AM609_01730, dov:DSCO28_35770, dba:Dbac_1405, dalk:DSCA_28400, dwd:DSCW_47150, lagg:B0E33_10030, vei:Veis_0353, acq:AM609_11145, ali:AZOLI_p40264, dex:HWD60_13890, xhr:XJ27_15515, mhd:Marky_1547, opr:Ocepr_0065, amyc:CU254_00710